Transport, Inner Membrane in an organism or community that the file does not name (part 1 of 2)
Subsystem of GCF_000008765.1-checkpoint (canc1993/cheshire-gapfilling), a genome-scale metabolic model of an organism or community that the file does not name. It holds 167 reactions and 159 genes.
The model file names no subsystems; reactions are grouped by the subsystem or pathway that their identifiers have in BiGG, VMH, KEGG or MetaCyc, so a group may be only a fragment of its pathway.

reaction | equation | compartment | EC | gene rule | PMID
12DGR120tipp: 1,2 diacylglycerol transport via flipping (periplasm to cytoplasm, n-C12:0) | 1,2-Diacyl-sn-glycerol (didodecanoyl, n-C12:0) [periplasm] => 1,2-Diacyl-sn-glycerol (didodecanoyl, n-C12:0) [cytosol] | several | - | - | -
12DGR140tipp: 1,2 diacylglycerol transport via flipping (periplasm to cytoplasm, n-C14:0) | 1,2-Diacyl-sn-glycerol (ditetradecanoyl, n-C14:0) [periplasm] => 1,2-Diacyl-sn-glycerol (ditetradecanoyl, n-C14:0) [cytosol] | several | - | - | -
12DGR141tipp: 1,2 diacylglycerol transport via flipping (periplasm to cytoplasm, n-C14:1) | 1,2-Diacyl-sn-glycerol (ditetradec-7-enoyl, n-C14:1) [periplasm] => 1,2-Diacyl-sn-glycerol (ditetradec-7-enoyl, n-C14:1) [cytosol] | several | - | - | -
12DGR160tipp: 1,2 diacylglycerol transport via flipping (periplasm to cytoplasm, n-C16:0) | 1,2-Diacyl-sn-glycerol (dihexadecanoyl, n-C16:0) [periplasm] => 1,2-Diacyl-sn-glycerol (dihexadecanoyl, n-C16:0) [cytosol] | several | - | - | -
12DGR161tipp: 1,2 diacylglycerol transport via flipping (periplasm to cytoplasm, n-C16:1) | 1,2-Diacyl-sn-glycerol (dihexadec-9-enoyl, n-C16:1) [periplasm] => 1,2-Diacyl-sn-glycerol (dihexadec-9-enoyl, n-C16:1) [cytosol] | several | - | - | -
12DGR180tipp: 1,2 diacylglycerol transport via flipping (periplasm to cytoplasm, n-C18:0) | 1,2-Diacyl-sn-glycerol (dioctadecanoyl, n-C18:0) [periplasm] => 1,2-Diacyl-sn-glycerol (dioctadecanoyl, n-C18:0) [cytosol] | several | - | - | -
12DGR181tipp: 1,2 diacylglycerol transport via flipping (periplasm to cytoplasm, n-C18:1) | 1,2-Diacyl-sn-glycerol (dioctadec-11-enoyl, n-C18:1) [periplasm] => 1,2-Diacyl-sn-glycerol (dioctadec-11-enoyl, n-C18:1) [cytosol] | several | - | - | -
2AGPE120tipp: 2-Acyl-sn-glycero-3-phosphoethanolamine (n-C12:0) transporter via facilitated diffusion (periplasm) | 2-Acyl-sn-glycero-3-phosphoethanolamine (n-C12:0) [periplasm] => 2-Acyl-sn-glycero-3-phosphoethanolamine (n-C12:0) [cytosol] | several | - | - | -
2AGPE140tipp: 2-Acyl-sn-glycero-3-phosphoethanolamine (n-C14:0) transporter via facilitated diffusion (periplasm) | 2-Acyl-sn-glycero-3-phosphoethanolamine (n-C14:0) [periplasm] => 2-Acyl-sn-glycero-3-phosphoethanolamine (n-C14:0) [cytosol] | several | - | - | -
2AGPE141tipp: 2-Acyl-sn-glycero-3-phosphoethanolamine (n-C14:1) transporter via facilitated diffusion (periplasm) | 2-Acyl-sn-glycero-3-phosphoethanolamine (n-C14:1) [periplasm] => 2-Acyl-sn-glycero-3-phosphoethanolamine (n-C14:1) [cytosol] | several | - | - | -
2AGPE160tipp: 2-Acyl-sn-glycero-3-phosphoethanolamine (n-C16:0) transporter via facilitated diffusion (periplasm) | 2-Acyl-sn-glycero-3-phosphoethanolamine (n-C16:0) [periplasm] => 2-Acyl-sn-glycero-3-phosphoethanolamine (n-C16:0) [cytosol] | several | - | - | -
2AGPE161tipp: 2-Acyl-sn-glycero-3-phosphoethanolamine (n-C16:1) transporter via facilitated diffusion (periplasm) | 2-Acyl-sn-glycero-3-phosphoethanolamine (n-C16:1) [periplasm] => 2-Acyl-sn-glycero-3-phosphoethanolamine (n-C16:1) [cytosol] | several | - | - | -
2AGPE180tipp: 2-Acyl-sn-glycero-3-phosphoethanolamine (n-C18:0) transporter via facilitated diffusion (periplasm) | 2-Acyl-sn-glycero-3-phosphoethanolamine (n-C18:0) [periplasm] => 2-Acyl-sn-glycero-3-phosphoethanolamine (n-C18:0) [cytosol] | several | - | - | -
2AGPE181tipp: 2-Acyl-sn-glycero-3-phosphoethanolamine (n-C18:1) transporter via facilitated diffusion (periplasm) | 2-Acyl-sn-glycero-3-phosphoethanolamine (n-C18:1) [periplasm] => 2-Acyl-sn-glycero-3-phosphoethanolamine (n-C18:1) [cytosol] | several | - | - | -
2AGPG120tipp: 2-Acyl-sn-glycero-3-phosphoglycerol (n-C12:0) transporter via facilitated diffusion (periplasm) | 2-Acyl-sn-glycero-3-phosphoglycerol (n-C12:0) [periplasm] => 2-Acyl-sn-glycero-3-phosphoglycerol (n-C12:0) [cytosol] | several | - | - | -
2AGPG140tipp: 2-Acyl-sn-glycero-3-phosphoglycerol (n-C14:0) transporter via facilitated diffusion (periplasm) | 2-Acyl-sn-glycero-3-phosphoglycerol (n-C14:0) [periplasm] => 2-Acyl-sn-glycero-3-phosphoglycerol (n-C14:0) [cytosol] | several | - | - | -
2AGPG141tipp: 2-Acyl-sn-glycero-3-phosphoglycerol (n-C14:1) transporter via facilitated diffusion (periplasm) | 2-Acyl-sn-glycero-3-phosphoglycerol (n-C14:1) [periplasm] => 2-Acyl-sn-glycero-3-phosphoglycerol (n-C14:1) [cytosol] | several | - | - | -
2AGPG160tipp: 2-Acyl-sn-glycero-3-phosphoglycerol (n-C16:0) transporter via facilitated diffusion (periplasm) | 2-Acyl-sn-glycero-3-phosphoglycerol (n-C16:0) [periplasm] => 2-Acyl-sn-glycero-3-phosphoglycerol (n-C16:0) [cytosol] | several | - | - | -
2AGPG161tipp: 2-Acyl-sn-glycero-3-phosphoglycerol (n-C16:1) transporter via facilitated diffusion (periplasm) | 2-Acyl-sn-glycero-3-phosphoglycerol (n-C16:1) [periplasm] => 2-Acyl-sn-glycero-3-phosphoglycerol (n-C16:1) [cytosol] | several | - | - | -
2AGPG180tipp: 2-Acyl-sn-glycero-3-phosphoglycerol (n-C18:0) transporter via facilitated diffusion (periplasm) | 2-Acyl-sn-glycero-3-phosphoglycerol (n-C18:0) [periplasm] => 2-Acyl-sn-glycero-3-phosphoglycerol (n-C18:0) [cytosol] | several | - | - | -
2AGPG181tipp: 2-Acyl-sn-glycero-3-phosphoglycerol (n-C18:1) transporter via facilitated diffusion (periplasm) | 2-Acyl-sn-glycero-3-phosphoglycerol (n-C18:1) [periplasm] => 2-Acyl-sn-glycero-3-phosphoglycerol (n-C18:1) [cytosol] | several | - | - | -
2DHGLCNkt_tpp: 2DHGLCNkt tpp | H+ [periplasm] + 2-Dehydro-D-gluconate [periplasm] => H+ [cytosol] + 2-Dehydro-D-gluconate [cytosol] | several | - | - | -
4HBALDt2pp: 4-hydroxybenzoaldehyde transport in via proton symport  (periplasm) | H+ [periplasm] + 4-Hydroxybenzaldehyde [periplasm] => H+ [cytosol] + 4-Hydroxybenzaldehyde [cytosol] | several | - | - | -
5DGLCNt2rpp: 5-Dehydro-D-gluconate transport via proton symport, reversible (periplasm) | 5-Dehydro-D-gluconate [periplasm] + H+ [periplasm] <=> 5-Dehydro-D-gluconate [cytosol] + H+ [cytosol] | several | - | NP_350188.1 | -
ACGAptspp: N-Acetyl-D-glucosamine transport via PEP:Pyr PTS  (periplasm) | Phosphoenolpyruvate [cytosol] + N-Acetyl-D-glucosamine [periplasm] => N-Acetyl-D-glucosamine 6-phosphate [cytosol] + Pyruvate [cytosol] | several | - | G_NP_347171_1 or NP_347209.1 or NP_347981.1 or NP_347982.1 or NP_349687.1 or (G_NP_347171_1 and NP_347982.1) or (G_NP_347171_1 and NP_349687.1) or (G_NP_347209_1 and NP_349687.1) or (G_NP_347437_1 and NP_347981.1) or (G_NP_347437_1 and NP_347982.1) or (G_NP_347981_1 and NP_349687.1) or (G_NP_347982_1 and NP_349687.1) or (G_NP_347171_1 and NP_347982.1 and NP_349687.1) | -
ADEt2rpp: Adenine transport via proton symport (reversible) (periplasm) | Adenine [periplasm] + H+ [periplasm] <=> Adenine [cytosol] + H+ [cytosol] | several | - | G_NP_347508_1 or NP_349376.1 or NP_349424.1 | -
ALAALAabcpp: D-alanyl-D-alanine (DalaDala) transport via ABC system (periplasm) | ATP [cytosol] + H2O [cytosol] + D-Alanyl-D-alanine [periplasm] => ADP [cytosol] + D-Alanyl-D-alanine [cytosol] + H+ [cytosol] + Phosphate [cytosol] | several | - | G_NP_346818_1 or NP_346820.1 or NP_348991.1 or NP_349776.1 or NP_349778.1 or (G_NP_346818_1 and NP_348991.1) or (G_NP_346818_1 and NP_349777.1) or (G_NP_348991_1 and NP_349779.1) | -
ALAt2pp: L-alanine transport in via proton symport (periplasm) | L-Alanine [periplasm] + H+ [periplasm] => L-Alanine [cytosol] + H+ [cytosol] | several | - | G_NP_347363_1 or NP_348100.1 or NP_349879.1 | -
ARBt2rpp: L-arabinose transport via proton symport (periplasm) | L-Arabinose [periplasm] + H+ [periplasm] <=> L-Arabinose [cytosol] + H+ [cytosol] | several | - | NP_347973.1 | -
ARBTptspp: Arbutin transport via PEP:Pyr PTS (periplasm) | Phosphoenolpyruvate [cytosol] + Arbutin [periplasm] => Arbutin 6-phosphate [cytosol] + Pyruvate [cytosol] | several | - | G_NP_347437_1 or NP_348035.1 or NP_349596.1 or NP_349687.1 or (G_NP_347437_1 and NP_348035.1) or (G_NP_348035_1 and NP_349687.1) or (G_NP_348036_1 and NP_349687.1) or (G_NP_349596_1 and NP_349687.1) | -
ARGabcpp: L-arginine transport via ABC system (periplasm) | ATP [cytosol] + H2O [cytosol] + L-Arginine [periplasm] => ADP [cytosol] + L-Arginine [cytosol] + H+ [cytosol] + Phosphate [cytosol] | several | 3.6.3.21 | G_NP_347514_1 or NP_347515.1 or NP_349863.1 or NP_349919.1 or (G_NP_346756_1 and NP_347018.1) or (G_NP_346757_1 and NP_347514.1) or (G_NP_347514_1 and NP_349863.1) or (G_NP_347514_1 and NP_349919.1) | -
ASO3t4pp: Arsenite transporter via sodium antiport (periplasm) | Arsenite [cytosol] + Sodium [periplasm] => Sodium [cytosol] + Arsenite [periplasm] | several | - | NP_149267.1 | -
ASPabcpp: L-aspartate transport via ABC system (periplasm) | ATP [cytosol] + H2O [cytosol] + L-Aspartate [periplasm] => ADP [cytosol] + L-Aspartate [cytosol] + H+ [cytosol] + Phosphate [cytosol] | several | 3.6.3.21 | G_NP_149254_1 or NP_347018.1 or NP_347165.1 or NP_349918.1 or (G_NP_346757_1 and NP_347514.1) or (G_NP_347018_1 and NP_349918.1) or (G_NP_347165_1 and NP_349918.1) | -
ASPt2_3pp: L-asparate transport via proton symport (3 H) (periplasm) | L-Aspartate [periplasm] + 3 H+ [periplasm] => L-Aspartate [cytosol] + 3 H+ [cytosol] | several | - | NP_350086.1 | -
ASPt2pp: L-aspartate transport in via proton symport (periplasm) | L-Aspartate [periplasm] + H+ [periplasm] => L-Aspartate [cytosol] + H+ [cytosol] | several | - | NP_348408.1 | -
BALAt2pp: Beta-alanine transport in via proton symport (periplasm) | Beta-Alanine [periplasm] + H+ [periplasm] => Beta-Alanine [cytosol] + H+ [cytosol] | several | - | G_NP_347363_1 or NP_348100.1 or NP_349879.1 | -
BCT1_syn: Bicarbonate transport via ABC system (periplasm) | ATP [cytosol] + H2O [cytosol] + Bicarbonate [periplasm] => ADP [cytosol] + H+ [cytosol] + Bicarbonate [cytosol] + Phosphate [cytosol] | several | - | G_NP_346752_1 and NP_347256.1 | -
BZALt2pp: Benzaldehyde transport in via proton symport (periplasm) | H+ [periplasm] + Benzaldehyde [periplasm] => H+ [cytosol] + Benzaldehyde [cytosol] | several | - | - | -
CA2abcpp: Calcium transport via ABC system (periplasm) | ATP [cytosol] + H2O [cytosol] + Calcium [periplasm] => ADP [cytosol] + Calcium [cytosol] + H+ [cytosol] + Phosphate [cytosol] | several | 3.6.3.8 | NP_348755.1 | -
CELBpts: Cellobiose transport via PEPPyr PTS | Phosphoenolpyruvate [cytosol] + Cellobiose [extracellular space] => Pyruvate [cytosol] + 6pgg c [cytosol] | several | - | (G_NP_347026_1 and NP_348445.1 and NP_349687.1) or (G_NP_347023_1 and NP_347026.1 and NP_348445.1 and NP_349687.1) or (G_NP_347024_1 and NP_347026.1 and NP_348445.1 and NP_349567.1 and NP_349687.1) | -
CGLYabcpp: L-Cysteinylglycine (Cys-Gly) transport via ABC system (periplasm) | ATP [cytosol] + H2O [cytosol] + Cys-Gly [periplasm] => ADP [cytosol] + Cys-Gly [cytosol] + H+ [cytosol] + Phosphate [cytosol] | several | - | G_NP_346818_1 or NP_348991.1 or NP_349776.1 or (G_NP_346818_1 and NP_348991.1) or (G_NP_346818_1 and NP_349777.1) or (G_NP_348991_1 and NP_349779.1) | -
CHLabcpp: Choline transport via ABC system (periplasm) | ATP [cytosol] + H2O [cytosol] + Choline [periplasm] => ADP [cytosol] + Choline [cytosol] + H+ [cytosol] + Phosphate [cytosol] | several | - | G_NP_348101_1 or NP_348103.1 or NP_348659.1 or NP_349453.1 or NP_350106.1 or (G_NP_348101_1 and NP_348103.1) or (G_NP_348101_1 and NP_348659.1) or (G_NP_348101_1 and NP_349453.1) or (G_NP_348101_1 and NP_350106.1) or (G_NP_348103_1 and NP_349452.1) or (G_NP_348659_1 and NP_349452.1) or (G_NP_349452_1 and NP_349453.1) or (G_NP_349452_1 and NP_350106.1) | -
CHTBSptspp: Chitobiose transport via PEP:Pyr PTS (periplasm) | Phosphoenolpyruvate [cytosol] + N,N'-diacetylchitobiose [periplasm] => Diacetylchitobiose-6-phosphate [cytosol] + Pyruvate [cytosol] | several | - | G_NP_347437_1 or NP_349687.1 | -
CRNabcpp: L-carnitine transport via ABC system (periplasm) | ATP [cytosol] + H2O [cytosol] + L-Carnitine [periplasm] => ADP [cytosol] + L-Carnitine [cytosol] + H+ [cytosol] + Phosphate [cytosol] | several | - | G_NP_346812_1 or (G_NP_349452_1 and NP_349453.1) | -
CRNt2rpp: L-carnitine outward transport (H+ antiport) | L-Carnitine [periplasm] + H+ [periplasm] <=> L-Carnitine [cytosol] + H+ [cytosol] | several | - | - | -
CRNDabcpp: D-carnitine transport via ABC system (periplasm) | ATP [cytosol] + H2O [cytosol] + D-Carnitine [periplasm] => ADP [cytosol] + D-Carnitine [cytosol] + H+ [cytosol] + Phosphate [cytosol] | several | - | NP_346812.1 | -
CRNDt2rpp: D-carnitine outward transport (H+ antiport) | D-Carnitine [periplasm] + H+ [periplasm] <=> D-Carnitine [cytosol] + H+ [cytosol] | several | - | - | -
CUabcpp: Copper transport via ABC system (periplasm) | ATP [cytosol] + H2O [cytosol] + Cu2+ [periplasm] => ADP [cytosol] + Cu2+ [cytosol] + H+ [cytosol] + Phosphate [cytosol] | several | 3.6.3.4 | G_NP_149254_1 and NP_349481.1 | -
DALAt2pp: D-alanine transport in via proton symport (periplasm) | D-Alanine [periplasm] + H+ [periplasm] => D-Alanine [cytosol] + H+ [cytosol] | several | - | G_NP_347363_1 or NP_348100.1 or NP_349879.1 | -
DSERt2pp: D-serine transport in via proton symport (periplasm) | H+ [periplasm] + D-Serine [periplasm] => H+ [cytosol] + D-Serine [cytosol] | several | - | G_NP_347363_1 or NP_348100.1 or NP_349879.1 | -
FEENTER2tpp: Enterochelin transport2 via ABC system periplasm | ATP [cytosol] + Enterochelin [cytosol] + H2O [cytosol] => ADP [cytosol] + H+ [cytosol] + Phosphate [cytosol] + Enterochelin [periplasm] | several | - | NP_348185.1 | -
FRUpts2pp: Fructose transport via PEP:Pyr PTS (f6p generating) (periplasm) | Phosphoenolpyruvate [cytosol] + D-Fructose [periplasm] => D-Fructose 6-phosphate [cytosol] + Pyruvate [cytosol] | several | - | G_NP_149230_1 or NP_149231.1 or NP_149232.1 or NP_349687.1 or (G_NP_149230_1 and NP_149231.1) or (G_NP_149230_1 and NP_149232.1) or (G_NP_149230_1 and NP_349687.1) or (G_NP_149231_1 and NP_149232.1) or (G_NP_149231_1 and NP_349687.1) or (G_NP_149232_1 and NP_349687.1) or (G_NP_149230_1 and NP_149231.1 and NP_149232.1) or (G_NP_149230_1 and NP_149231.1 and NP_349687.1) or (G_NP_149230_1 and NP_149232.1 and NP_347437.1) or (G_NP_149230_1 and NP_149232.1 and NP_348087.1) or (G_NP_149231_1 and NP_149232.1 and NP_347437.1) or (G_NP_149231_1 and NP_149232.1 and NP_349687.1) or (G_NP_149230_1 and NP_149231.1 and NP_149232.1 and NP_349687.1) | -
FRUptspp: D-fructose transport via PEP:Pyr PTS (periplasm) | Phosphoenolpyruvate [cytosol] + D-Fructose [periplasm] => D-Fructose 1-phosphate [cytosol] + Pyruvate [cytosol] | several | - | G_NP_346800_1 or NP_346875.1 or NP_349687.1 or (G_NP_346800_1 and NP_346875.1) or (G_NP_346800_1 and NP_347437.1) or (G_NP_346800_1 and NP_349687.1) or (G_NP_346875_1 and NP_349687.1) or (G_NP_346800_1 and NP_346875.1 and NP_347437.1) or (G_NP_346800_1 and NP_346875.1 and NP_349687.1) | -
FUMt2_3pp: Fumarate transport via proton symport (3 H) (periplasm) | Fumarate [periplasm] + 3 H+ [periplasm] => Fumarate [cytosol] + 3 H+ [cytosol] | several | - | NP_350086.1 | -
SUCFUMtpp: Succinate:fumarate antiporter (periplasm) | Succinate [cytosol] + Fumarate [periplasm] <=> Fumarate [cytosol] + Succinate [periplasm] | several | - | NP_350086.1 | -
SUCCt2_3pp: Succintate transport via proton symport (3 H) (periplasm) | 3 H+ [periplasm] + Succinate [periplasm] => 3 H+ [cytosol] + Succinate [cytosol] | several | - | NP_350086.1 | -
TARTRt7pp: Tartrate/succinate antiporter (periplasm) | Succinate [cytosol] + L-tartrate [periplasm] <=> L-tartrate [cytosol] + Succinate [periplasm] | several | - | NP_348217.1 | -
G3PCabcpp: Sn-glycerol-3-phosphocholine transport via ABC system (periplasm) | ATP [cytosol] + H2O [cytosol] + Sn-Glycero-3-phosphocholine [periplasm] => ADP [cytosol] + Sn-Glycero-3-phosphocholine [cytosol] + H+ [cytosol] + Phosphate [cytosol] | several | - | G_NP_347068_1 or NP_347069.1 or NP_349832.1 or (G_NP_347067_1 and NP_347068.1) or (G_NP_347068_1 and NP_347069.1) or (G_NP_347068_1 and NP_349832.1) or (G_NP_347069_1 and NP_349832.1) or (G_NP_347068_1 and NP_347069.1 and NP_349832.1) | -
G3PEabcpp: Sn-glycerol-3-phosphoethanolamine transport via ABC system (periplasm) | ATP [cytosol] + H2O [cytosol] + Sn-Glycero-3-phosphoethanolamine [periplasm] => ADP [cytosol] + Sn-Glycero-3-phosphoethanolamine [cytosol] + H+ [cytosol] + Phosphate [cytosol] | several | - | G_NP_347068_1 or NP_347069.1 or NP_349832.1 or (G_NP_347067_1 and NP_347068.1) or (G_NP_347068_1 and NP_347069.1) or (G_NP_347068_1 and NP_349832.1) or (G_NP_347069_1 and NP_349832.1) or (G_NP_347068_1 and NP_347069.1 and NP_349832.1) | -
G3PGabcpp: Sn-glycerol-3-phosphoglycerol transport via ABC system (periplasm) | ATP [cytosol] + H2O [cytosol] + Glycerophosphoglycerol [periplasm] => ADP [cytosol] + Glycerophosphoglycerol [cytosol] + H+ [cytosol] + Phosphate [cytosol] | several | - | G_NP_347068_1 or NP_347069.1 or NP_349832.1 or (G_NP_347067_1 and NP_347068.1) or (G_NP_347068_1 and NP_347069.1) or (G_NP_347068_1 and NP_349832.1) or (G_NP_347069_1 and NP_349832.1) or (G_NP_347068_1 and NP_347069.1 and NP_349832.1) | -
GALabcpp: D-galactose transport via ABC system (periplasm) | ATP [cytosol] + H2O [cytosol] + D-Galactose [periplasm] => ADP [cytosol] + D-Galactose [cytosol] + H+ [cytosol] + Phosphate [cytosol] | several | 3.6.3.17 | G_NP_347340_1 or NP_348081.1 | -
GLCabcpp: D-glucose transport via ABC system (periplasm) | ATP [cytosol] + H2O [cytosol] + D-Glucose [periplasm] => ADP [cytosol] + D-Glucose [cytosol] + H+ [cytosol] + Phosphate [cytosol] | several | 3.6.3.17 | G_NP_347067_1 or NP_347340.1 | -
GLCNt2rpp: D-gluconate transport via proton symport, reversible (periplasm) | D-Gluconate [periplasm] + H+ [periplasm] <=> D-Gluconate [cytosol] + H+ [cytosol] | several | - | NP_350188.1 | -
GLCptspp: D-glucose transport via PEP:Pyr PTS (periplasm) | Phosphoenolpyruvate [cytosol] + D-Glucose [periplasm] => D-Glucose 6-phosphate [cytosol] + Pyruvate [cytosol] | several | - | G_NP_149230_1 or NP_149231.1 or NP_149232.1 or NP_347171.1 or NP_347982.1 or NP_349687.1 or NP_350015.1 or (G_NP_149230_1 and NP_149231.1) or (G_NP_149230_1 and NP_149232.1) or (G_NP_149230_1 and NP_349687.1) or (G_NP_149231_1 and NP_149232.1) or (G_NP_149231_1 and NP_349687.1) or (G_NP_149232_1 and NP_349687.1) or (G_NP_347171_1 and NP_347982.1) or (G_NP_347171_1 and NP_349687.1) or (G_NP_347437_1 and NP_347982.1) or (G_NP_347982_1 and NP_349687.1) or (G_NP_347982_1 and NP_350015.1) or (G_NP_349687_1 and NP_350015.1) or (G_NP_149230_1 and NP_149231.1 and NP_149232.1) or (G_NP_149230_1 and NP_149231.1 and NP_349687.1) or (G_NP_149230_1 and NP_149232.1 and NP_347437.1) or (G_NP_149230_1 and NP_149232.1 and NP_348087.1) or (G_NP_149231_1 and NP_149232.1 and NP_347437.1) or (G_NP_149231_1 and NP_149232.1 and NP_349687.1) or (G_NP_347171_1 and NP_347982.1 and NP_349687.1) or (G_NP_347437_1 and NP_347982.1 and NP_350015.1) or (G_NP_347982_1 and NP_349687.1 and NP_350015.1) or (G_NP_149230_1 and NP_149231.1 and NP_149232.1 and NP_349687.1) | -
GLCt2pp: D-glucose transport in via proton symport (periplasm) | D-Glucose [periplasm] + H+ [periplasm] => D-Glucose [cytosol] + H+ [cytosol] | several | - | NP_347973.1 | -
GLNabcpp: L-glutamine transport via ABC system (periplasm) | ATP [cytosol] + H2O [cytosol] + L-Glutamine [periplasm] => ADP [cytosol] + L-Glutamine [cytosol] + H+ [cytosol] + Phosphate [cytosol] | several | 3.6.3.21 | G_NP_346756_1 or NP_346757.1 or NP_346960.1 or NP_347516.1 or NP_350201.1 or NP_350202.1 or (G_NP_346756_1 and NP_346757.1) or (G_NP_346756_1 and NP_346960.1) or (G_NP_346756_1 and NP_347018.1) or (G_NP_346756_1 and NP_350202.1) or (G_NP_346757_1 and NP_350202.1) or (G_NP_346757_1 and NP_350203.1) or (G_NP_346960_1 and NP_347020.1) or (G_NP_346960_1 and NP_350202.1) or (G_NP_346960_1 and NP_350203.1) or (G_NP_346756_1 and NP_346757.1 and NP_350202.1) or (G_NP_346756_1 and NP_346960.1 and NP_350202.1) or (G_NP_346960_1 and NP_347020.1 and NP_350202.1) | -
GLUabcpp: L-glutamate transport via ABC system (periplasm) | ATP [cytosol] + H2O [cytosol] + L-Glutamate [periplasm] => ADP [cytosol] + L-Glutamate [cytosol] + H+ [cytosol] + Phosphate [cytosol] | several | 3.6.3.21 | G_NP_149254_1 or NP_347018.1 or NP_347165.1 or NP_349918.1 or (G_NP_346757_1 and NP_347514.1) or (G_NP_347018_1 and NP_349918.1) or (G_NP_347165_1 and NP_349918.1) | -
GLUt2rpp: L-glutamate transport via proton symport, reversible (periplasm) | L-Glutamate [periplasm] + H+ [periplasm] <=> L-Glutamate [cytosol] + H+ [cytosol] | several | - | NP_348408.1 | -
GLYALDtpp: Glyceraldehyde facilitated diffusion (periplasm) | D-Glyceraldehyde [periplasm] <=> D-Glyceraldehyde [cytosol] | several | - | NP_347948.1 | -
GLYBabcpp: Glycine betaine transport via ABC system (periplasm) | ATP [cytosol] + H2O [cytosol] + Glycine betaine [periplasm] => ADP [cytosol] + Glycine betaine [cytosol] + H+ [cytosol] + Phosphate [cytosol] | several | - | G_NP_348101_1 or NP_348103.1 or NP_348659.1 or NP_349453.1 or NP_350106.1 or (G_NP_348101_1 and NP_348103.1) or (G_NP_348101_1 and NP_348659.1) or (G_NP_348101_1 and NP_349453.1) or (G_NP_348101_1 and NP_350106.1) or (G_NP_348103_1 and NP_349452.1) or (G_NP_348659_1 and NP_349452.1) or (G_NP_349452_1 and NP_349453.1) or (G_NP_349452_1 and NP_350106.1) | -
GLYC3Pabcpp: Sn-Glycerol 3-phosphate transport via ABC system (periplasm) | ATP [cytosol] + H2O [cytosol] + Glycerol 3-phosphate [periplasm] => ADP [cytosol] + Glycerol 3-phosphate [cytosol] + H+ [cytosol] + Phosphate [cytosol] | several | 3.6.3.20 | G_NP_347068_1 or NP_347069.1 or NP_349832.1 or (G_NP_347067_1 and NP_347068.1) or (G_NP_347068_1 and NP_347069.1) or (G_NP_347068_1 and NP_349832.1) or (G_NP_347069_1 and NP_349832.1) or (G_NP_347068_1 and NP_347069.1 and NP_349832.1) | -
GLYCtpp: Glycerol transport via channel (periplasm) | Glycerol [cytosol] <=> Glycerol [periplasm] | several | - | G_NP_347948_1 (can also be spontaneous) | -
GLYt2pp: Glycine transport in via proton symport (periplasm) | Glycine [periplasm] + H+ [periplasm] => Glycine [cytosol] + H+ [cytosol] | several | - | G_NP_347363_1 or NP_348100.1 or NP_349879.1 | -
GTHRDabc2pp: Glutathione export via ABC system (cytoplasm to periplasm) | ATP [cytosol] + Reduced glutathione [cytosol] + H2O [cytosol] => ADP [cytosol] + H+ [cytosol] + Phosphate [cytosol] + Reduced glutathione [periplasm] | several | - | G_NP_348185_1 or NP_349361.1 | -
GUAt2pp: Guanine transport in via proton symport (periplasm) | Guanine [periplasm] + H+ [periplasm] => Guanine [cytosol] + H+ [cytosol] | several | - | G_NP_347508_1 or NP_349376.1 | -
GUAtpp: Guanine transport via diffusion (periplasm) | Guanine [periplasm] <=> Guanine [cytosol] | several | - | - | -
H2Otpp: H2O transport via diffusion (periplasm) | H2O [periplasm] <=> H2O [cytosol] | several | - | none (spontaneous) | -
HISabcpp: L-histidine transport via ABC system (periplasm) | ATP [cytosol] + H2O [cytosol] + L-Histidine [periplasm] => ADP [cytosol] + H+ [cytosol] + L-Histidine [cytosol] + Phosphate [cytosol] | several | 3.6.3.21 | G_NP_347514_1 or NP_347515.1 or NP_349917.1 or NP_349919.1 or (G_NP_346756_1 and NP_347018.1) or (G_NP_346757_1 and NP_347514.1) or (G_NP_347514_1 and NP_349863.1) or (G_NP_347514_1 and NP_349917.1) or (G_NP_347515_1 and NP_349917.1) or (G_NP_349917_1 and NP_349919.1) or (G_NP_347514_1 and NP_349917.1 and NP_349919.1) | -
HXANt2pp: Hypoxanthine transport in via proton symport (periplasm) | H+ [periplasm] + Hypoxanthine [periplasm] => H+ [cytosol] + Hypoxanthine [cytosol] | several | - | NP_349376.1 | -
HYXNtpp: Hypoxanthine transport (periplasm) | Hypoxanthine [periplasm] <=> Hypoxanthine [cytosol] | several | - | - | -
IDONt2rpp: L-idonate transport via proton symport, reversible (periplasm) | H+ [periplasm] + L-Idonate [periplasm] <=> H+ [cytosol] + L-Idonate [cytosol] | several | 3.6.3 | NP_350188.1 | -
ILEabcpp: L-isoleucine transport via ABC system (periplasm) | ATP [cytosol] + H2O [cytosol] + L-Isoleucine [periplasm] => ADP [cytosol] + H+ [cytosol] + L-Isoleucine [cytosol] + Phosphate [cytosol] | several | - | G_NP_347502_1 or (G_NP_346757_1 and NP_347514.1) | -
ILEt2rpp: L-isoleucine reversible transport via proton symport (periplasm) | H+ [periplasm] + L-Isoleucine [periplasm] <=> H+ [cytosol] + L-Isoleucine [cytosol] | several | - | NP_348237.1 | -
K2L4Aabcpp: KDO(2)-lipid IV A transport via ABC system (periplasm) | ATP [cytosol] + H2O [cytosol] + KDO(2)-lipid IV(A) [cytosol] => ADP [cytosol] + H+ [cytosol] + Phosphate [cytosol] + KDO(2)-lipid IV(A) [periplasm] | several | - | G_NP_348240_1 or NP_349007.1 or NP_349360.1 or NP_350004.1 or NP_350005.1 | -